AGORA2 Salmonella enterica subsp enterica serovar Muenchen str 08 1125: Phenylalanine metabolism
Organism: Salmonella enterica subsp enterica serovar Muenchen str 08 1125
20 reactions and 31 genes.

1. 3-deoxy-D-arabino-heptulosonate 7-phosphate synthetase, EC 4.1.2.15
   D-Erythrose 4-phosphate + H2O + Phosphoenolpyruvate → 2-Dehydro-3-deoxy-D-arabino-heptonate 7-phosphate + phosphate  (cytosol)
   Genes: unknown gene and (L098_RS14985 or L098_RS18430 or L098_RS12770) and unknown gene

2. 3-dehydroquinate synthase, EC 4.2.3.4
   2-Dehydro-3-deoxy-D-arabino-heptonate 7-phosphate → 3-Dehydroquinate + phosphate  (cytosol)
   Genes: WP_000439824.1 or L098_RS06835

3. 3-dehydroquinate dehydratase, irreversible, EC 4.2.1.10
   3-Dehydroquinate → 3-Dehydroshikimate + H2O  (cytosol)
   Genes: L098_RS14930

4. shikimate dehydrogenase, EC 1.1.1.25
   3-Dehydroshikimate + H+ + NADPH ⇌ NADP+ + Shikimate  (cytosol)
   Genes: L098_RS01640 or L098_RS14925 or WP_000166711.1 or L098_RS01815 or WP_000451194.1 or WP_000383488.1

5. shikimate:NAD+ 3-oxidoreductase
   NAD+ + Shikimate ⇌ 3-Dehydroshikimate + H+ + NADH  (cytosol)
   Genes: WP_000383488.1

6. shikimate kinase, EC 2.7.1.71
   ATP + Shikimate → ADP + H+ + Shikimate 5-phosphate  (cytosol)
   Genes: 1328334.3.1415_1.peg or 1328334.3.1560_3.peg

7. 3-phosphoshikimate 1-carboxyvinyltransferase, EC 2.5.1.19
   Phosphoenolpyruvate + Shikimate 5-phosphate ⇌ 5-O-(1-Carboxyvinyl)-3-phosphoshikimate + phosphate  (cytosol)
   Genes: 1328334.3.2927.peg

8. chorismate synthase, EC 4.2.3.5
   5-O-(1-Carboxyvinyl)-3-phosphoshikimate → chorismate + phosphate  (cytosol)
   Genes: 1328334.3.1969.peg

9. chorismate mutase, EC 5.4.99.5
   chorismate → Prephenate  (cytosol)
   Genes: 1328334.3.3763_10_13.peg or 1328334.3.3765_10_23.peg

10. L-arogenate aminotransferase
   L-Arogenate + 2-Oxoglutarate ⇌ L-glutamate + Prephenate  (cytosol)
   Genes: L098_RS24350 or WP_023197995.1

11. Phenylalanine Transaminase, EC 2.6.1.1, 2.6.1.42, 2.6.1.5, 2.6.1.57, 2.6.1.58, 2.6.1.9
   2-Oxoglutarate + L-phenylalanine ⇌ L-glutamate + keto-phenylpyruvate  (cytosol)
   Genes: 1328334.3.2801_21.peg or 1328334.3.2846_21.peg or 1328334.3.4026_21.peg or 1328334.3.4416_20.peg or 1328334.3.74_16.peg

12. L-arogenate:2-oxoglutarate aminotransferase, EC 2.6.1.57
   L-Arogenate + Oxaloacetate ⇌ L-aspartate + Prephenate  (cytosol)
   Genes: 1328334.3.2801_21.peg or 1328334.3.2846_21.peg or 1328334.3.4026_21.peg or 1328334.3.4416_20.peg or 1328334.3.74_16.peg

13. prephenate dehydratase, EC 4.2.1.51
   H+ + Prephenate → CO2 + H2O + keto-phenylpyruvate  (cytosol)
   Genes: 1328334.3.3763_10_13.peg

14. L-quinate:NADP+ 3-oxidoreductase
   NADP+ + Quinate ⇌ 3-Dehydroquinate + H+ + NADPH  (cytosol)
   Genes: WP_000383488.1

15. Quinate:NAD+ 5-oxidoreductase
   NAD+ + Quinate ⇌ 3-Dehydroquinate + H+ + NADH  (cytosol)
   Genes: WP_000383488.1

16. 2-hydroxy-6-ketonona-2,4-dienedioic acid hydrolase, EC 3.7.1.-
   H2O + 2-Hydroxy-6-oxonona-2,4-diene-1,9-dioate → H+ + 2-Oxopent-4-enoate + Succinate  (cytosol)
   Genes: L098_RS21310

17. 2-hydroxy-6-ketononotrienedioate hydrolase, EC 3.7.1.14
   H2O + 2-hydroxy-6-ketononatrienedioate → Fumarate + H+ + 2-Oxopent-4-enoate  (cytosol)
   Genes: L098_RS21310

18. L-Phenylalanine Carboxy-Lyase, EC 4.1.1.28, 4.1.1.53
   H+ + L-phenylalanine → CO2 + 2-phenylethanamine  (cytosol)
   Genes: L098_RS01035 or WP_001005548.1

19. Phenethylamine Oxidase, EC 1.4.3.21, 1.4.3.4, 1.4.3.6
   H2O + O2 + 2-phenylethanamine → Hydrogen peroxide + Ammonium + phenylacetaldehyde  (cytosol)
   Genes: WP_001094307.1

20. L-Phenylalanine ammonia-lyase
   L-phenylalanine ⇌ trans-Cinnamate + Ammonium  (cytosol)
   Genes: L098_RS08305 or WP_021294272.1

Genes: 1328334.3.3763_10_13.peg, 1328334.3.3765_10_23.peg, 1328334.3.1969.peg, L098_RS14985, L098_RS18430, L098_RS12770, WP_000439824.1, L098_RS06835, L098_RS14930, L098_RS21310, L098_RS24350, WP_023197995.1, 1328334.3.2801_21.peg, 1328334.3.2846_21.peg, 1328334.3.4026_21.peg, 1328334.3.4416_20.peg, 1328334.3.74_16.peg, WP_001094307.1, L098_RS01035, WP_001005548.1, 1328334.3.2927.peg, L098_RS08305, WP_021294272.1, WP_000383488.1, L098_RS01640, L098_RS14925, WP_000166711.1, L098_RS01815, WP_000451194.1, 1328334.3.1415_1.peg, 1328334.3.1560_3.peg